filtered-Reactions.tbl (DriesClose/Validation-PaRMMoSaHN): poly(ribitol phosphate) wall teichoic acid biosynthesis II (S. aureus)
Organism: an organism or community that the file does not name
8 reactions and 22 genes.

- H2O + ATP => Phosphate + H+ + ADP in the cytosol. ATP phosphohydrolase (protein-secreting) (EC 7.1.2.2, 3.6.3.14), encoded by (KDHFCO_10065 and KDHFCO_10075) or KDHFCO_01420 or KDHFCO_01425 or KDHFCO_01725 or KDHFCO_01730 or KDHFCO_06260 or KDHFCO_06265 or KDHFCO_06510 or KDHFCO_08035 or KDHFCO_08250 or KDHFCO_08415 or KDHFCO_09605 or KDHFCO_09630 or KDHFCO_09810 or KDHFCO_09815 or KDHFCO_10050 or KDHFCO_10265. KEGG R00086; MetaNetX MNXR96131.
- H2O + UDP-N-acetylglucosamine => UDP + N-Acetyl-D-mannosamine in the cytosol. UDP-N-acetyl-D-glucosamine 2-epimerase (EC 5.1.3.14), encoded by KDHFCO_06320 or KDHFCO_06325 or KDHFCO_06330. KEGG R00414; MetaNetX MNXR105025.
- UDP-N-acetylglucosamine <=> UDP-N-acetyl-D-mannosamine in the cytosol. UDP-N-acetyl-D-glucosamine 2-epimerase (EC 5.1.3.14), encoded by KDHFCO_06320 or KDHFCO_06325 or KDHFCO_06330. MetaNetX MNXR105024.
- H2O + UDP-N-acetyl-D-mannosamine => UDP + N-Acetyl-D-mannosamine in the cytosol. N-acetyl-D-mannosamine N-acetylmannosaminohydrolase (EC 5.1.3.14), encoded by KDHFCO_06320 or KDHFCO_06325 or KDHFCO_06330. MetaNetX MNXR107680.
- Prenol-45n teichoic acid + Peptidoglycan polymer (n-1 subunits) <=> H+ + Undecaprenylphosphate + glycerol teichoic acid (n=45), linked, unsubstituted in the cytosol. Teichoic acid (unsubstituted) export (EC 7.5.2.4, 3.6.3.40), encoded by KDHFCO_08415.
- UDP-N-acetylglucosamine + Undecaprenylphosphate <=> UMP + Undecaprenyl diphospho N-acetyl-glucosamine in the cytosol. UDP-N-acetyl-D-glucosamine:undecaprenyl-phosphate N-acetyl-D-glucosamine phosphotransferase (EC 2.7.8.33), encoded by KDHFCO_10255.
- Peptidoglycan polymer (n-1 subunits) + Prenol-45n teichoic acid-glucose substituted <=> H+ + Undecaprenylphosphate + glycerol teichoic acid (n=45), linked, glucose substituted in the cytosol. Teichoic acid (glucose substituted) export (EC 7.5.2.4, 3.6.3.40), encoded by KDHFCO_08415.
- Peptidoglycan polymer (n-1 subunits) + Prenol-45n teichoic acid-alanine substituted <=> H+ + Undecaprenylphosphate + glycerol teichoic acid (n=45), linked, D-ala substituted in the cytosol. Teichoic acid (D-alanine substituted) export (EC 7.5.2.4, 3.6.3.40), encoded by KDHFCO_08415.

Genes: KDHFCO_10065, KDHFCO_10075, KDHFCO_01420, KDHFCO_01425, KDHFCO_01725, KDHFCO_01730, KDHFCO_06260, KDHFCO_06265, KDHFCO_06510, KDHFCO_08035, KDHFCO_08250, KDHFCO_08415, KDHFCO_09605, KDHFCO_09630, KDHFCO_09810, KDHFCO_09815, KDHFCO_10050, KDHFCO_10265, KDHFCO_06320, KDHFCO_06325, KDHFCO_06330, KDHFCO_10255